AGORA2 Escherichia coli E482: Glutamate metabolism
Organism: Escherichia coli E482
12 reactions and 23 genes.

1. D-Glutamate hydro-lyase (cyclizing) (GLUHL)
   D-Glutamate <=> 5-Oxo-D-proline + H2O  (cytosol)
   Genes: ERDG_RS11970

2. glutamate racemase (GLUR), EC 5.1.1.3
   D-Glutamate <=> L-glutamate  (cytosol)
   Genes: 550687.3.4605.peg

3. 4-aminobutyrate transaminase (ABTAr), EC 2.6.1.19
   4-Aminobutanoate + 2-Oxoglutarate <=> L-glutamate + Succinic semialdehyde  (cytosol)
   Genes: ERDG_RS16600 or ERDG_RS12115

4. L-Alanine Transaminase (ALATA_L), EC 2.6.1.2
   2-Oxoglutarate + L-alanine <=> L-glutamate + Pyruvate  (cytosol)
   Genes: 550687.3.2513.peg

5. ATP:L-glutamate 1-phosphotransferase (G1PT)
   ATP + L-glutamate + H+ <=> ADP + L-Glutamyl 1-phosphate  (cytosol)
   Genes: ERDG_RS13380 or WP_000111269.1

6. Glutamine Synthetase (GLNS), EC 6.3.1.2
   ATP + L-glutamate + Ammonium => ADP + L-glutamine + H+ + phosphate  (cytosol)
   Genes: 550687.3.4502_18.peg

7. glutaminase (GLUN), EC 1.4.1.13, 1.4.7.1, 3.5.1.2, 3.5.1.38, 4.3.3.6, 6.3.4.2, 6.3.5.2, 6.3.5.4, 6.3.5.5
   L-glutamine + H2O => L-glutamate + Ammonium  (cytosol)
   Genes: 550687.3.1385.peg or 550687.3.271.peg

8. Glutamate Decarboxylase (GLUDC), EC 4.1.1.15
   L-glutamate + H+ => 4-Aminobutanoate + CO2  (cytosol)
   Genes: (WP_000372238.1 or ERDG_RS03140 or ERDG_RS15615 or WP_024184936.1) or (WP_001295380.1 or WP_000978651.1)

9. L-Glutamate:NADP+ oxidoreductase (transaminating) (GLUOX), EC 1.4.1.13
   2 L-glutamate + NADP+ <=> 2-Oxoglutarate + L-glutamine + H+ + NADPH  (cytosol)
   Genes: (ERDG_RS12030 or ERDG_RS14830) and ERDG_RS14825

10. glutamate synthase (NADH2) (GLUSx), EC 1.4.1.13
   2-Oxoglutarate + L-glutamine + H+ + NADH => 2 L-glutamate + NAD+  (cytosol)
   Genes: 550687.3.1509_2.peg or 550687.3.1510_1.peg or 550687.3.2276_2.peg

11. 1-pyrroline-5-carboxylate dehydrogenase (P5CD), EC 1.5.1.12
   1-Pyrroline-5-carboxylate + 2 H2O + NAD+ => L-glutamate + H+ + NADH  (cytosol)
   Genes: ERDG_RS17915

12. 1-pyrroline-5-carboxylate dehydrogenase (PUTA3), EC 1.5.1.12
   L-Glutamate 5-semialdehyde + H2O + NAD+ => L-glutamate + 2 H+ + NADH  (cytosol)
   Genes: ERDG_RS17915

Genes: ERDG_RS16600, ERDG_RS12115, 550687.3.2513.peg, ERDG_RS13380, WP_000111269.1, 550687.3.4502_18.peg, WP_000372238.1, ERDG_RS03140, ERDG_RS15615, WP_024184936.1, WP_001295380.1, WP_000978651.1, ERDG_RS11970, 550687.3.1385.peg, 550687.3.271.peg, ERDG_RS12030, ERDG_RS14830, ERDG_RS14825, 550687.3.4605.peg, 550687.3.1509_2.peg, 550687.3.1510_1.peg, 550687.3.2276_2.peg, ERDG_RS17915